One subsystem of Recon3D (esig626/Metabolic_Networks), a genome-scale metabolic model of Homo sapiens: 27 reactions and 6 genes.

- Water + Heparan Sulfate Proteoglycan → Protein-Linked Serine Residue (Glycosaminoglycan Attachment Site) + Heparan Sulfate, Free Chain in the lysosome. Heparan Sulfate Proteoglycan Protease, Lysosomal (Endosome) (EC 1.1.1.62), no gene assigned. PMID 12782143, 8993162. Note that this reaction occurs in the endosome during endocytosis, but has been compartmentalized as lysosomal. NCD
- Water + Heparan Sulfate, Free Chain ⇌ Proton + Sulfate + Heparan Sulfate, Degradation Product 1 in the lysosome. N-Acetylglucosamine-6-Sulfatase, Lysosomal (EC 3.1.6.14), encoded by GNS. PMID 3196333, 3689314, 3689315.
- Water + Heparan Sulfate, Degradation Product 1 → Proton + Sulfate + Heparan Sulfate, Degradation Product 2 in the lysosome. Heparan-N-Sulfatase, Lysosomal (EC 3.10.1.1), encoded by SGSH. PMID 7493035, 8993162, 9405287.
- Acetyl Coenzyme A [cytosol] + Heparan Sulfate, Degradation Product 2 [lysosome] → Coenzyme A [cytosol] + Proton [lysosome] + Heparan Sulfate, Degradation Product 3 [lysosome]. Heparan-Glucosaminide N-Acetyltransferase, Lysosomal (EC 2.3.1.78), no gene assigned. PMID 15591281, 8993162. The proton is located in the lysosome since it comes from oxidation of the NH3+ group in glucosamine. This reaction assumes that the other proton liberated from glucosamine reduces coa in the cytosol. NCD
- Water + Heparan Sulfate, Degradation Product 3 → N-Acetyl-D-Glucosamine + Heparan Sulfate, Degradation Product 4 in the lysosome. Alpha-N-Acetylglucosaminidase, Lysosomal (EC 3.2.1.50), encoded by NAGLU. PMID 1783617, 8776591, 8993162.
- Water + Heparan Sulfate, Degradation Product 4 → Heparan Sulfate, Degradation Product 5 + L-Iduronate in the lysosome. Alpha-L-Iduronidase, Lysosomal (EC 3.2.1.76), encoded by IDUA. PMID 1946389, 2470345.
- Water + Heparan Sulfate, Degradation Product 5 ⇌ Proton + Sulfate + Heparan Sulfate, Degradation Product 6 in the lysosome. N-Acetylglucosamine-6-Sulfatase, Lysosomal (EC 3.1.6.14), encoded by GNS. PMID 3196333, 3689314, 3689315.
- Water + Heparan Sulfate, Degradation Product 6 → Proton + Sulfate + Heparan Sulfate, Degradation Product 7 in the lysosome. Heparan-N-Sulfatase, Lysosomal (EC 3.10.1.1), encoded by SGSH. PMID 7493035, 8993162, 9405287.
- Acetyl Coenzyme A [cytosol] + Heparan Sulfate, Degradation Product 7 [lysosome] → Coenzyme A [cytosol] + Proton [lysosome] + Heparan Sulfate, Degradation Product 8 [lysosome]. Heparan-Glucosaminide N-Acetyltransferase, Lysosomal (EC 2.3.1.78), no gene assigned. PMID 15591281, 8993162. The proton is located in the lysosome since it comes from oxidation of the NH3+ group in glucosamine. This reaction assumes that the other proton liberated from glucosamine reduces coa in the cytosol. NCD
- Water + Heparan Sulfate, Degradation Product 8 → N-Acetyl-D-Glucosamine + Heparan Sulfate, Degradation Product 9 in the lysosome. Alpha-N-Acetylglucosaminidase, Lysosomal (EC 3.2.1.50), encoded by NAGLU. PMID 1783617, 8776591, 8993162.
- Water + Heparan Sulfate, Degradation Product 9 → D-Glucuronate + Heparan Sulfate, Degradation Product 10 in the lysosome. Beta-Glucuronidase, Lysosomal (EC 3.2.1.31), encoded by GUSB. PMID 3468507, 3924735, 3987656.
- Water + Heparan Sulfate, Degradation Product 10 ⇌ Proton + Sulfate + Heparan Sulfate, Degradation Product 11 in the lysosome. N-Acetylglucosamine-3-Sulfatase, Lysosomal (EC 3.1.6.15), no gene assigned. PMID 7396957, 8993162.
- Water + Heparan Sulfate, Degradation Product 11 ⇌ Proton + Sulfate + Heparan Sulfate, Degradation Product 12 in the lysosome. N-Acetylglucosamine-6-Sulfatase, Lysosomal (EC 3.1.6.14), encoded by GNS. PMID 3196333, 3689314, 3689315.
- Water + Heparan Sulfate, Degradation Product 12 → Proton + Sulfate + Heparan Sulfate, Degradation Product 13 in the lysosome. Heparan-N-Sulfatase, Lysosomal (EC 3.10.1.1), encoded by SGSH. PMID 7493035, 8993162, 9405287.
- Acetyl Coenzyme A [cytosol] + Heparan Sulfate, Degradation Product 13 [lysosome] → Coenzyme A [cytosol] + Proton [lysosome] + Heparan Sulfate, Degradation Product 14 [lysosome]. Heparan-Glucosaminide N-Acetyltransferase, Lysosomal (EC 2.3.1.78), no gene assigned. PMID 15591281, 8993162. The proton is located in the lysosome since it comes from oxidation of the NH3+ group in glucosamine. This reaction assumes that the other proton liberated from glucosamine reduces coa in the cytosol. NCD
- Water + Heparan Sulfate, Degradation Product 14 → N-Acetyl-D-Glucosamine + Heparan Sulfate, Degradation Product 15 in the lysosome. Alpha-N-Acetylglucosaminidase, Lysosomal (EC 3.2.1.50), encoded by NAGLU. PMID 1783617, 8776591, 8993162.
- Water + Heparan Sulfate, Degradation Product 15 → Proton + Sulfate + Heparan Sulfate, Degradation Product 16 in the lysosome. Iduronate-2-Sulfatase, Lysosomal (EC 3.1.6.13), encoded by IDS or IDS. PMID 2122463, 8244397, 8530090, 8993162.
- Water + Heparan Sulfate, Degradation Product 16 → L-Iduronate + Heparan Sulfate, Degradation Product 17 in the lysosome. Alpha-L-Iduronidase, Lysosomal (EC 3.2.1.76), encoded by IDUA. PMID 1946389, 2470345.
- Water + Heparan Sulfate, Degradation Product 17 ⇌ Proton + Sulfate + Heparan Sulfate, Degradation Product 18 in the lysosome. N-Acetylglucosamine-3-Sulfatase, Lysosomal (EC 3.1.6.15), no gene assigned. PMID 7396957, 8993162.
- Water + Heparan Sulfate, Degradation Product 18 → Proton + Sulfate + Heparan Sulfate, Degradation Product 19 in the lysosome. Heparan-N-Sulfatase, Lysosomal (EC 3.10.1.1), encoded by SGSH. PMID 7493035, 8993162, 9405287.
- Acetyl Coenzyme A [cytosol] + Heparan Sulfate, Degradation Product 19 [lysosome] → Coenzyme A [cytosol] + Proton [lysosome] + Heparan Sulfate, Degradation Product 20 [lysosome]. Heparan-Glucosaminide N-Acetyltransferase, Lysosomal (EC 2.3.1.78), no gene assigned. PMID 15591281, 8993162. The proton is located in the lysosome since it comes from oxidation of the NH3+ group in glucosamine. This reaction assumes that the other proton liberated from glucosamine reduces coa in the cytosol. NCD
- Water + Heparan Sulfate, Degradation Product 20 → N-Acetyl-D-Glucosamine + Idoa2S-Beta-1,4-GlcNac(3S)-Alpha-1,4-Glca-Beta-1,3-Gal-Beta-1,3-Gal-Beta-1,4-Xylose in the lysosome. Alpha-N-Acetylglucosaminidase, Lysosomal (EC 3.2.1.50), encoded by NAGLU. PMID 1783617, 8776591, 8993162.
- Water + Idoa2S-Beta-1,4-GlcNac(3S)-Alpha-1,4-Glca-Beta-1,3-Gal-Beta-1,3-Gal-Beta-1,4-Xylose → Proton + Sulfate + Idoa-Beta-1,4-GlcNac(3S)-Alpha-1,4-Glca-Beta-1,3-Gal-Beta-1,3-Gal-Beta-1,4-Xylose in the lysosome. Iduronate-2-Sulfatase, Lysosomal (EC 3.1.6.13), encoded by IDS or IDS. PMID 2122463, 8244397, 8530090, 8993162.
- Water + Idoa-Beta-1,4-GlcNac(3S)-Alpha-1,4-Glca-Beta-1,3-Gal-Beta-1,3-Gal-Beta-1,4-Xylose → L-Iduronate + GlcNac(3S)-Alpha-1,4-Glca-Beta-1,3-Gal-Beta-1,3-Gal-Beta-1,4-Xylose in the lysosome. Alpha-L-Iduronidase, Lysosomal (EC 3.2.1.76), encoded by IDUA. PMID 1946389, 2470345.
- Water + GlcNac(3S)-Alpha-1,4-Glca-Beta-1,3-Gal-Beta-1,3-Gal-Beta-1,4-Xylose ⇌ Proton + Sulfate + GlcNac-Glca-(Gal)2-Xyl in the lysosome. N-Acetylglucosamine-3-Sulfatase, Lysosomal (EC 3.1.6.15), no gene assigned. PMID 7396957, 8993162.
- Water + GlcNac-Glca-(Gal)2-Xyl → N-Acetyl-D-Glucosamine + Glca-Beta-1,3-Gal-Beta-1,3-Gal-Beta-1,4-Xylose in the lysosome. Alpha-N-Acetylglucosaminidase, Lysosomal (EC 3.2.1.50), encoded by NAGLU. PMID 1783617, 8776591, 8993162.
- 3 Water + Glca-Beta-1,3-Gal-Beta-1,3-Gal-Beta-1,4-Xylose → 2 D-Galactose + D-Glucuronate + Aldehydo-D-Xylose in the lysosome. Degradation of Proteoglycan Linkage Region, Lysosomal, no gene assigned. PMID 8993162.

Subsystem: Heparan sulfate degradation